One subsystem of iDK1463 (sys-bio/antimony), a genome-scale metabolic model of an organism or community that the file does not name: 15 reactions and 18 genes.
The model file names no subsystems; reactions are grouped by the subsystem or pathway that their identifiers have in BiGG, VMH, KEGG or MetaCyc, so a group may be only a fragment of its pathway.

1. Murein polymerizing transglycosylase
   2 Undecaprenyl-diphospho-N-acetylmuramoyl-(N-acetylglucosamine)-L-ala-D-glu-meso-2,6-diaminopimeloyl-D-ala-D-ala [cytosol] -> Two linked disacharide pentapeptide murein units (uncrosslinked, middle of chain) [periplasm] + 2 H+ [cytosol] + 2 Undecaprenyl diphosphate [cytosol]
   Genes: (murJ [ECOLIN_RS06195] and ftsW [ECOLIN_RS00475] and mtgA [ECOLIN_RS18455]) or (mrcA [ECOLIN_RS19395] and murJ [ECOLIN_RS06195] and ftsW [ECOLIN_RS00475]) or (pbpC [ECOLIN_RS14310] and murJ [ECOLIN_RS06195] and ftsW [ECOLIN_RS00475]) or (mrcB [ECOLIN_RS00835] and murJ [ECOLIN_RS06195] and ftsW [ECOLIN_RS00475])

2. Murein polymerizing transglycosylase 2 (three linked units)
   Two linked disacharide pentapeptide murein units (uncrosslinked, middle of chain) [periplasm] + Undecaprenyl-diphospho-N-acetylmuramoyl-(N-acetylglucosamine)-L-ala-D-glu-meso-2,6-diaminopimeloyl-D-ala-D-ala [cytosol] -> Three linked disacharide pentapeptide murein units (uncrosslinked, middle of chain) [periplasm] + H+ [cytosol] + Undecaprenyl diphosphate [cytosol]
   Genes: (mrcB [ECOLIN_RS00835] and murJ [ECOLIN_RS06195] and ftsW [ECOLIN_RS00475]) or (murJ [ECOLIN_RS06195] and ftsW [ECOLIN_RS00475] and mtgA [ECOLIN_RS18455]) or (mrcA [ECOLIN_RS19395] and murJ [ECOLIN_RS06195] and ftsW [ECOLIN_RS00475]) or (pbpC [ECOLIN_RS14310] and murJ [ECOLIN_RS06195] and ftsW [ECOLIN_RS00475])

3. Murein crosslinking transpeptidase 1A:(A2pm->D-ala) (periplasm)
   Three linked disacharide pentapeptide murein units (uncrosslinked, middle of chain) -> Three disacharide linked murein units (pentapeptide crosslinked tetrapeptide (A2pm->D-ala) tetrapeptide corsslinked tetrapeptide (A2pm->D-ala)) (middle of chain) + 2 D-Alanine  (periplasm)
   Genes: (mrdA [ECOLIN_RS03460] and ftsI [ECOLIN_RS00450] and mrcA [ECOLIN_RS19395]) or (mrdA [ECOLIN_RS03460] and ftsI [ECOLIN_RS00450] and mrcB [ECOLIN_RS00835])

4. Murein D,D-carboxypeptidase (murein5px4px4p) (periplasm), EC 3.4.16.4
   H2O + Three disacharide linked murein units (pentapeptide crosslinked tetrapeptide (A2pm->D-ala) tetrapeptide corsslinked tetrapeptide (A2pm->D-ala)) (middle of chain) -> Three disacharide linked murein units (tetrapeptide crosslinked tetrapeptide (A2pm->D-ala) & tetrapeptide corsslinked tetrapeptide (A2pm->D-ala)) (middle of chain) + D-Alanine  (periplasm)
   Genes: dacA [ECOLIN_RS03445] or dacB [ECOLIN_RS18325] or dacC [ECOLIN_RS04460] or dacD [ECOLIN_RS11905] or ampH [ECOLIN_RS02290]

5. Murein crosslinking transpeptidase 1A:(A2pm->D-ala) (periplasm)
   Two linked disacharide pentapeptide murein units (uncrosslinked, middle of chain) -> D-Alanine + Two disacharide linked murein units, pentapeptide crosslinked tetrapeptide (A2pm->D-ala) (middle of chain)  (periplasm)
   Genes: (mrdA [ECOLIN_RS03460] and ftsI [ECOLIN_RS00450] and mrcA [ECOLIN_RS19395]) or (mrdA [ECOLIN_RS03460] and ftsI [ECOLIN_RS00450] and mrcB [ECOLIN_RS00835])

6. Murein D,D-carboxypeptidase (murein5px4p) (periplasm), EC 3.4.16.4
   Two disacharide linked murein units, pentapeptide crosslinked tetrapeptide (A2pm->D-ala) (middle of chain) + H2O -> Two disacharide linked murein units, tetrapeptide corsslinked tetrapeptide (A2pm->D-ala) (middle of chain) + D-Alanine  (periplasm)
   Genes: dacA [ECOLIN_RS03445] or dacB [ECOLIN_RS18325] or dacC [ECOLIN_RS04460] or dacD [ECOLIN_RS11905] or ampH [ECOLIN_RS02290]

7. Murein L,D-carboxypeptidase (murein5px4p) (periplasm), EC 3.4.17.13
   H2O + Two disacharide linked murein units, pentapeptide crosslinked tetrapeptide (A2pm->D-ala) (middle of chain) -> Two disacharide linked murein units, tripeptide crosslinked tetrapeptide (A2pm->D-ala) (middle of chain) + D-Alanyl-D-alanine  (periplasm)
   Genes: ldtD [ECOLIN_RS04895] or ldtA [ECOLIN_RS11615] or ldtC [ECOLIN_RS06420] or ldtE [ECOLIN_RS09385] or ldtB [ECOLIN_RS04365]

8. Murein crosslinking transpeptidase 1B:(A2pm->A2pm) (periplasm)
   Two linked disacharide pentapeptide murein units (uncrosslinked, middle of chain) -> Two disacharide linked murein units, pentapeptide corsslinked tripeptide (A2pm->A2pm) (middle of chain) + D-Alanyl-D-alanine  (periplasm)
   Genes: ldtE [ECOLIN_RS09385] or ldtD [ECOLIN_RS04895]

9. Murein L,D-carboxypeptidase (murein5px3p) (periplasm), EC 3.4.17.13
   H2O + Two disacharide linked murein units, pentapeptide corsslinked tripeptide (A2pm->A2pm) (middle of chain) -> Two disacharide linked murein units, tripeptide crosslinked tripeptide (A2pm->A2pm) (middle of chain) + D-Alanyl-D-alanine  (periplasm)
   Genes: ldtD [ECOLIN_RS04895] or ldtA [ECOLIN_RS11615] or ldtC [ECOLIN_RS06420] or ldtE [ECOLIN_RS09385] or ldtB [ECOLIN_RS04365]

10. Murein D,D-carboxypeptidase (murein5p5p) (periplasm), EC 3.4.16.4
   H2O + Two linked disacharide pentapeptide murein units (uncrosslinked, middle of chain) -> Two linked disacharide pentapeptide and tetrapeptide murein units (uncrosslinked, middle of chain) + D-Alanine  (periplasm)
   Genes: dacA [ECOLIN_RS03445] or dacB [ECOLIN_RS18325] or dacC [ECOLIN_RS04460] or dacD [ECOLIN_RS11905] or ampH [ECOLIN_RS02290]

11. Murein D,D-carboxypeptidase (murein5p4p) (periplasm), EC 3.4.16.4
   H2O + Two linked disacharide pentapeptide and tetrapeptide murein units (uncrosslinked, middle of chain) -> Two linked disacharide tetrapeptide murein units (uncrosslinked, middle of chain) + D-Alanine  (periplasm)
   Genes: dacA [ECOLIN_RS03445] or dacB [ECOLIN_RS18325] or dacC [ECOLIN_RS04460] or dacD [ECOLIN_RS11905] or ampH [ECOLIN_RS02290]

12. Murein L,D-carboxypeptidase (murein4p4p) (periplasm), EC 3.4.17.13
   H2O + Two linked disacharide tetrapeptide murein units (uncrosslinked, middle of chain) -> D-Alanine + Two linked disacharide tetrapeptide and tripeptide murein units (uncrosslinked, middle of chain)  (periplasm)
   Genes: ldtD [ECOLIN_RS04895] or ldtA [ECOLIN_RS11615] or ldtC [ECOLIN_RS06420] or ldtE [ECOLIN_RS09385] or ldtB [ECOLIN_RS04365]

13. Murein L,D-carboxypeptidase (murein4p3p) (periplasm), EC 3.4.17.13
   Two linked disacharide tetrapeptide and tripeptide murein units (uncrosslinked, middle of chain) + H2O -> Two linked disacharide tripeptide murein units (uncrosslinked, middle of chain) + D-Alanine  (periplasm)
   Genes: ldtC [ECOLIN_RS06420] or ldtB [ECOLIN_RS04365] or ldtA [ECOLIN_RS11615] or ldtE [ECOLIN_RS09385] or ldtD [ECOLIN_RS04895]

14. Murein L,D-carboxypeptidase (murein5p5p) (periplasm), EC 3.4.17.13
   H2O + Two linked disacharide pentapeptide murein units (uncrosslinked, middle of chain) -> Two linked disacharide pentapeptide and tripeptide murein units (uncrosslinked, middle of chain) + D-Alanyl-D-alanine  (periplasm)
   Genes: ldtC [ECOLIN_RS06420] or ldtE [ECOLIN_RS09385] or ldtB [ECOLIN_RS04365] or ldtD [ECOLIN_RS04895] or ldtA [ECOLIN_RS11615]

15. Murein D,D-carboxypeptidase (murein5p3p) (periplasm), EC 3.4.16.4
   H2O + Two linked disacharide pentapeptide and tripeptide murein units (uncrosslinked, middle of chain) -> D-Alanine + Two linked disacharide tetrapeptide and tripeptide murein units (uncrosslinked, middle of chain)  (periplasm)
   Genes: dacA [ECOLIN_RS03445] or dacB [ECOLIN_RS18325] or dacC [ECOLIN_RS04460] or dacD [ECOLIN_RS11905] or ampH [ECOLIN_RS02290]

Subsystem: Murein Biosynthesis